A KEGG organism pathway
Organism: Mycoplasmopsis bovis PG45 (Prokaryotes > Bacteria > Mycoplasmatota > Mycoplasmopsis)
Projected from a reference pathway through KEGG orthologs, so not all of it need apply to this organism.

[Reaction sequence 1]
1) Glycerone phosphate <=> D-Glyceraldehyde 3-phosphate. D-Glyceraldehyde 3-phosphate <=> Glycerone phosphate (R01015, EC 5.3.1.1). Catalysed by triosephosphate isomerase (TIM): tpiA (MBOVPG45_0299).
2) D-Glyceraldehyde 3-phosphate <=> 3-Phospho-D-glyceroyl phosphate. D-Glyceraldehyde 3-phosphate + Orthophosphate + NAD+ <=> 3-Phospho-D-glyceroyl phosphate + NADH + H+ (R01061, EC 1.2.1.12). Catalysed by glyceraldehyde 3-phosphate dehydrogenase (phosphorylating): gap (MBOVPG45_0062).
3) 3-Phospho-D-glyceroyl phosphate <=> 3-Phospho-D-glycerate. ATP + 3-Phospho-D-glycerate <=> ADP + 3-Phospho-D-glyceroyl phosphate (R01512, EC 2.7.2.3). Catalysed by phosphoglycerate kinase: pgk (MBOVPG45_0221).
4) 3-Phospho-D-glycerate <=> 2-Phospho-D-glycerate. 2-Phospho-D-glycerate <=> 3-Phospho-D-glycerate (R01518, EC 5.4.2.12). Catalysed by 2,3-bisphosphoglycerate-independent phosphoglycerate mutase: gpmI (MBOVPG45_0788).
5) 2-Phospho-D-glycerate <=> Phosphoenolpyruvate. 2-Phospho-D-glycerate <=> Phosphoenolpyruvate + H2O (R00658, EC 4.2.1.11). Catalysed by enolase 1/2/3: eno (MBOVPG45_0409).
6) Phosphoenolpyruvate => Pyruvate. ATP + Pyruvate <=> ADP + Phosphoenolpyruvate (R00200, EC 2.7.1.40). Catalysed by pyruvate kinase: pyk (MBOVPG45_0158).

[Reaction sequence 2 (genes listed for only part of it)]
1) D-Fructose 6-phosphate + D-Glyceraldehyde 3-phosphate <=> D-Erythrose 4-phosphate + D-Xylulose 5-phosphate (R01067, EC 2.2.1.1). Catalysed by transketolase: tkt (MBOVPG45_0650).
2) D-Erythrose 4-phosphate + D-Fructose 6-phosphate <=> Sedoheptulose 7-phosphate + D-Glyceraldehyde 3-phosphate. Reaction R08575. No gene is listed for this step.
3) Sedoheptulose 7-phosphate + D-Glyceraldehyde 3-phosphate <=> D-Ribose 5-phosphate + D-Xylulose 5-phosphate (R01641, EC 2.2.1.1). Catalysed by transketolase: tkt.
4) D-Xylulose 5-phosphate <=> D-Ribulose 5-phosphate. D-Ribulose 5-phosphate <=> D-Xylulose 5-phosphate (R01529, EC 5.1.3.1). Catalysed by ribulose-phosphate 3-epimerase: MBOVPG45_0627.
5) D-Ribulose 5-phosphate <=> D-Ribose 5-phosphate. Reaction R01056. No gene is listed for this step.

[Further reactions]
L-Methionine => S-Adenosyl-L-methionine. Orthophosphate + Diphosphate + S-Adenosyl-L-methionine <=> ATP + L-Methionine + H2O (R00177, EC 2.5.1.6). Catalysed by S-adenosylmethionine synthetase: metK (MBOVPG45_0227).
D-Fructose 1,6-bisphosphate <=> D-Glyceraldehyde 3-phosphate. D-Fructose 1,6-bisphosphate <=> Glycerone phosphate + D-Glyceraldehyde 3-phosphate (R01068, EC 4.1.2.13). Catalysed by fructose-bisphosphate aldolase, class II: fba (MBOVPG45_0088).
D-Ribose 5-phosphate => 5-Phospho-alpha-D-ribose 1-diphosphate. ATP + D-Ribose 5-phosphate <=> AMP + 5-Phospho-alpha-D-ribose 1-diphosphate (R01049, EC 2.7.6.1). Catalysed by ribose-phosphate pyrophosphokinase: prsA (MBOVPG45_0656).
L-Aspartate => L-Asparagine. ATP + L-Aspartate + Ammonia <=> AMP + Diphosphate + L-Asparagine (R00483, EC 6.3.1.1). Catalysed by aspartate--ammonia ligase: asnA (MBOVPG45_0071).
Glycine <=> L-Serine. 5,10-Methylenetetrahydrofolate + Glycine + H2O <=> Tetrahydrofolate + L-Serine (R00945, EC 2.1.2.1). Catalysed by glycine hydroxymethyltransferase: glyA (MBOVPG45_0079).

Name of this pathway: Biosynthesis of amino acids - Mycoplasmopsis bovis PG45
KEGG pathway mbv01230
Class: Pathway map

[Modules complete in this genome]
Glycolysis, core module involving three-carbon compounds (M00002)
PRPP biosynthesis, ribose-5P => PRPP (M00005)
